Cardiolipin Biosynthesis CL(i-13:0/16:0/i-17:0/i-24:0) (PW321186)

Organism: Mus musculus
Category: Metabolic
Propagated by homology from PW237324

Summary:
Cardiolipin (CL) is an important component of the inner mitochondrial membrane where it constitutes about 20% of the total lipid composition. It is essential for the optimal function of numerous enzymes that are involved in mitochondrial energy metabolism (Wikipedia). Cardiolipin biosynthesis occurs mainly in the mitochondria, but there also exists an alternative synthesis route for CDP-diacylglycerol that takes place in the endoplasmic reticulum. This second route may supplement this pathway. All membrane-localized enzymes are coloured dark green in the image. First, dihydroxyacetone phosphate (or glycerone phosphate) from glycolysis is used by the cytosolic enzyme glycerol-3-phosphate dehydrogenase [NAD(+)] to synthesize sn-glycerol 3-phosphate. Second, the mitochondrial outer membrane enzyme glycerol-3-phosphate acyltransferase esterifies an acyl-group to the sn-1 position of sn-glycerol 3-phosphate to form 1-acyl-sn-glycerol 3-phosphate (lysophosphatidic acid or LPA). Third, the enzyme 1-acyl-sn-glycerol-3-phosphate acyltransferase converts LPA into phosphatidic acid (PA or 1,2-diacyl-sn-glycerol 3-phosphate) by esterifying an acyl-group to the sn-2 position of the glycerol backbone. PA is then transferred to the inner mitochondrial membrane to continue cardiolipin synthesis. Fourth, magnesium-dependent phosphatidate cytidylyltransferase catalyzes the conversion of PA into CDP-diacylglycerol. Fifth, CDP-diacylglycerol--glycerol-3-phosphate 3-phosphatidyltransferase synthesizes phosphatidylglycerophosphate (PGP). Sixth, phosphatidylglycerophosphatase and protein-tyrosine phosphatase dephosphorylates PGP to form phosphatidylglycerol (PG). Last, cardiolipin synthase catalyzes the synthesis of cardiolipin by transferring a phosphatidyl group from a second CDP-diacylglycerol to PG. It requires a divalent metal cation cofactor.

Reactions among these elements:
1. Dihydroxyacetone phosphate + NADH => Glycerol 3-phosphate + NAD; catalyst: Glycerol-3-phosphate dehydrogenase [NAD(+)], cytoplasmic (Gpd1)
2. Isotridecanoyl-CoA + Glycerol 3-phosphate => Coenzyme A + LysoPA(i-13:0/0:0); catalyst: Glycerol-3-phosphate acyltransferase

Proteins:
Glycerol-3-phosphate dehydrogenase [NAD(+)], cytoplasmic (Gpd1, P13707); Glycerol-3-phosphate dehydrogenase [NAD(+)], cytoplasmic (Gpd1, Q5DTS5); 1-Acyl-sn-glycerol-3-phosphate acyltransferase epsilon (Agpat5, Q9D1E8); 1-acyl-sn-glycerol-3-phosphate acyltransferase epsilon (Agpat5, Q8CGN6); Phosphatidate cytidylyltransferase 2 (Cds2, Q99L43); Phosphatidate cytidylyltransferase 2 (Cds2, Q6NSU1); CDP-diacylglycerol--glycerol-3-phosphate 3-phosphatidyltransferase, mitochondrial (Pgs1, Q8BHF7); CDP-diacylglycerol--glycerol-3-phosphate 3-phosphatidyltransferase, mitochondrial (Pgs1, Q8R4R7); Phosphatidylglycerophosphatase and protein-tyrosine phosphatase 1 (Ptpmt1, Q66GT5); Phosphatidylglycerophosphatase and protein-tyrosine phosphatase 1 (Ptpmt1, Q9D622); Glycerol-3-phosphate acyltransferase; Cardiolipin synthase

Genes in the diagram:
Gpam, Crls1

Metabolites:
CDP-DG(i-17:0/i-24:0); Coenzyme A; Cytidine monophosphate; Cytidine triphosphate; Dihydroxyacetone phosphate; Glycerol 3-phosphate; Hydrogen Ion; Isotridecanoyl-CoA; LysoPA(i-13:0/0:0); NAD; NADH; PG(16:0/16:0); Phosphate; Pyrophosphate; Water